Microbial metabolism in diverse environments - Pectobacterium atrosepticum 21A (part 2 of 2)
KEGG pathway pato01120
Organism: Pectobacterium atrosepticum 21A (Prokaryotes > Bacteria > Enterobacteria > Pectobacterium)
Genes are placed on KEGG's reference pathway by orthology. The organism may not use every step.

## Further reactions
* 2-Oxoglutarate <=> Succinyl-CoA. 2-Oxoglutarate + CoA + NAD+ <=> Succinyl-CoA + CO2 + NADH + H+ (R08549, EC 1.2.1.105). Catalysed by 2-oxoglutarate dehydrogenase E1 component: sucA (GZ59_13930); dihydrolipoyl dehydrogenase: lpdA; 2-oxoglutarate dehydrogenase E2 component (dihydrolipoamide succinyltransferase): sucB (GZ59_13940).
* 4-Aminobutanoate <=> Succinate semialdehyde. 4-Aminobutanoate + 2-Oxoglutarate <=> Succinate semialdehyde + L-Glutamate (R01648, EC 2.6.1.19). Catalysed by 4-aminobutyrate aminotransferase: gabT (GZ59_25470).
* L-Glutamate <=> L-Glutamyl-tRNA(Glu). tRNA(Glu) + L-Glutamate + ATP <=> L-Glutamyl-tRNA(Glu) + Diphosphate + AMP (R05578, EC 6.1.1.17). Catalysed by glutamyl-tRNA synthetase: gltX (GZ59_33110).
* L-Glutamyl-tRNA(Glu) <=> (S)-4-Amino-5-oxopentanoate. L-Glutamyl-tRNA(Glu) + NADPH + H+ <=> (S)-4-Amino-5-oxopentanoate + tRNA(Glu) + NADP+ (R04109, EC 1.2.1.70). Catalysed by glutamyl-tRNA reductase: hemA (GZ59_23740).
* (S)-4-Amino-5-oxopentanoate <=> 5-Aminolevulinate. 5-Aminolevulinate <=> (S)-4-Amino-5-oxopentanoate (R02272, EC 5.4.3.8). Catalysed by glutamate-1-semialdehyde 2,1-aminomutase: hemL (GZ59_33310).
* 5-Aminolevulinate <=> Porphobilinogen. 2 5-Aminolevulinate <=> Porphobilinogen + 2 H2O (R00036, EC 4.2.1.24). Catalysed by porphobilinogen synthase: hemB (GZ59_02150).
* Porphobilinogen <=> Hydroxymethylbilane. 4 Porphobilinogen + H2O <=> Hydroxymethylbilane + 4 Ammonia (R00084, EC 2.5.1.61). Catalysed by hydroxymethylbilane synthase: hemC (GZ59_42450).
* Hydroxymethylbilane <=> Uroporphyrinogen III. Hydroxymethylbilane <=> Uroporphyrinogen III + H2O (R03165, EC 4.2.1.75). Catalysed by uroporphyrinogen-III synthase: hemD (GZ59_42460).
* Uroporphyrinogen III <=> Precorrin 2. 2 S-Adenosyl-L-methionine + Uroporphyrinogen III <=> 2 S-Adenosyl-L-homocysteine + Precorrin 2 (R03194, EC 2.1.1.107). Catalysed by uroporphyrin-III C-methyltransferase / precorrin-2 dehydrogenase / sirohydrochlorin ferrochelatase: cysG1 (GZ59_35660), cysG2 (GZ59_41360); uroporphyrin-III C-methyltransferase: nirE (GZ59_29960); uroporphyrin-III C-methyltransferase: hemX (GZ59_42470).
* Precorrin 2 <=> Sirohydrochlorin. Precorrin 2 + NAD+ <=> Sirohydrochlorin + NADH + H+ (R03947, EC 1.3.1.76). Catalysed by uroporphyrin-III C-methyltransferase / precorrin-2 dehydrogenase / sirohydrochlorin ferrochelatase: cysG1, cysG2.
* Isocitrate <=> Glyoxylate. Isocitrate <=> Succinate + Glyoxylate (R00479, EC 4.1.3.1). Catalysed by isocitrate/methylisocitrate lyase: aceA.
* 3-Phospho-D-glycerate <=> 3-Phosphonooxypyruvate. 3-Phospho-D-glycerate + NAD+ <=> 3-Phosphonooxypyruvate + NADH + H+ (R01513, EC 1.1.1.95). Catalysed by D-3-phosphoglycerate dehydrogenase / 2-oxoglutarate reductase: serA (GZ59_39040).
* Glycerone phosphate <=> Methylglyoxal. Glycerone phosphate <=> Methylglyoxal + Orthophosphate (R01016, EC 4.2.3.3). Catalysed by methylglyoxal synthase: mgsA (GZ59_28450).
* D-Ribose 5-phosphate <=> 5-Phospho-alpha-D-ribose 1-diphosphate. ATP + D-Ribose 5-phosphate <=> AMP + 5-Phospho-alpha-D-ribose 1-diphosphate (R01049, EC 2.7.6.1). Catalysed by ribose-phosphate pyrophosphokinase: prs (GZ59_23770).
* D-Lysine <=> 6-Amino-2-oxohexanoate. D-Lysine + 2-Oxo acid <=> 6-Amino-2-oxohexanoate + D-Amino acid (R02851, EC 2.6.1.21). Catalysed by D-alanine transaminase: dat_2 (GZ59_31260).
* L-Serine <=> O-Acetyl-L-serine. L-Serine + Acetyl-CoA <=> O-Acetyl-L-serine + CoA (R00586, EC 2.3.1.30). Catalysed by serine O-acetyltransferase: cysE (GZ59_01850).
* Hydrogen sulfide + O-Acetyl-L-serine <=> Acetate + L-Cysteine. O-Acetyl-L-serine + Hydrogen sulfide <=> L-Cysteine + Acetate (R00897, EC 2.5.1.47). Catalysed by cysteine synthase: cysK (GZ59_08310), GZ59_11850.
* L-Serine <=> 5,10-Methylenetetrahydromethanopterin. L-Serine + 5,6,7,8-Tetrahydromethanopterin <=> 5,10-Methylenetetrahydromethanopterin + Glycine + H2O (R09099, EC 2.1.2.1). Catalysed by glycine hydroxymethyltransferase: glyA, GZ59_41020.
* 2-Phospho-D-glycerate <=> 3-Phospho-D-glycerate (R01518, EC 5.4.2.11). Catalysed by 2,3-bisphosphoglycerate-dependent phosphoglycerate mutase: gpmA (GZ59_14180); 2,3-bisphosphoglycerate-dependent phosphoglycerate mutase: gpmB (GZ59_38960).
* alpha-D-Glucose 6-phosphate <=> beta-D-Fructose 6-phosphate (R02740, EC 5.3.1.9). Catalysed by glucose-6-phosphate isomerase: pgi.
* 4-Hydroxybenzoate <=> Phenol. 4-Hydroxybenzoate <=> Phenol + CO2 (R01238, EC 4.1.1.61). Catalysed by vanillate/4-hydroxybenzoate decarboxylase subunit C: GZ59_10980; flavin prenyltransferase: ubiX (GZ59_30560); vanillate/4-hydroxybenzoate decarboxylase subunit D: GZ59_10990.
* S-(Hydroxymethyl)glutathione <=> S-Formylglutathione. S-(Hydroxymethyl)glutathione + NAD+ <=> S-Formylglutathione + NADH + H+ (R06983, EC 1.1.1.284). Catalysed by S-(hydroxymethyl)glutathione dehydrogenase / alcohol dehydrogenase: adhC (GZ59_18460).
* S-Formylglutathione <=> Formate. S-Formylglutathione + H2O <=> Formate + Glutathione (R00527, EC 3.1.2.12). Catalysed by S-formylglutathione hydrolase: GZ59_18450.
* D-Gluconic acid <=> 6-Phospho-D-gluconate. ATP + D-Gluconic acid <=> ADP + 6-Phospho-D-gluconate (R01737, EC 2.7.1.12). Catalysed by gluconokinase: gntV (GZ59_27650).
* D-Gluconic acid <=> 2-Keto-D-gluconic acid. D-Gluconic acid + NADP+ <=> 2-Keto-D-gluconic acid + NADPH + H+ (R01739, EC 1.1.1.215). Catalysed by glyoxylate/hydroxypyruvate/2-ketogluconate reductase: tkrA.
* 2-Dehydro-3-deoxy-D-gluconate <=> (4S)-4,6-Dihydroxy-2,5-dioxohexanoate. 2-Dehydro-3-deoxy-D-gluconate + NAD+ <=> (4S)-4,6-Dihydroxy-2,5-dioxohexanoate + NADH + H+ (R01542, EC 1.1.1.127). Catalysed by 2-dehydro-3-deoxy-D-gluconate 5-dehydrogenase: kduD (GZ59_21560).
* L-Aspartate 4-semialdehyde <=> (2S,4S)-4-Hydroxy-2,3,4,5-tetrahydrodipicolinate. L-Aspartate 4-semialdehyde + Pyruvate <=> (2S,4S)-4-Hydroxy-2,3,4,5-tetrahydrodipicolinate + H2O (R10147, EC 4.3.3.7). Catalysed by 4-hydroxy-tetrahydrodipicolinate synthase: GZ59_10400, dapA (GZ59_12890), GZ59_37590, GZ59_45250.
* L-2,4-Diaminobutanoate <=> 1,3-Diaminopropane. L-2,4-Diaminobutanoate <=> 1,3-Diaminopropane + CO2 (R07650, EC 4.1.1.86). Catalysed by L-2,4-diaminobutyrate decarboxylase: ddc (GZ59_23170).
* 3-Hydroxypimeloyl-CoA <=> 3-Oxopimeloyl-CoA. 3-Hydroxypimeloyl-CoA + NAD+ <=> 3-Oxopimeloyl-CoA + NADH + H+ (R05305, EC 1.1.1.35). Catalysed by 3-hydroxyacyl-CoA dehydrogenase / enoyl-CoA hydratase / 3-hydroxybutyryl-CoA epimerase: GZ59_30840; 3-hydroxyacyl-CoA dehydrogenase / enoyl-CoA hydratase / 3-hydroxybutyryl-CoA epimerase / enoyl-CoA isomerase: fadB.
* 3-Oxopimeloyl-CoA <=> Glutaryl-CoA. 3-Oxopimeloyl-CoA + CoA <=> Glutaryl-CoA + Acetyl-CoA (R05586, EC 2.3.1.16). Catalysed by acetyl-CoA acyltransferase: fadA, GZ59_30850.
* Ammonia <=> L-Glutamine. ATP + L-Glutamate + Ammonia <=> ADP + Orthophosphate + L-Glutamine (R00253, EC 6.3.1.2). Catalysed by glutamine synthetase: glnA (GZ59_00340).
* Allantoate <=> (S)-Ureidoglycine. Allantoate + H2O <=> (S)-Ureidoglycine + Ammonia + CO2 (R02423, EC 3.5.3.9). Catalysed by allantoate deiminase: GZ59_35040.
* 3'-Phosphoadenylyl sulfate <=> Adenylyl sulfate. 3'-Phosphoadenylyl sulfate + H2O <=> Adenylyl sulfate + Orthophosphate (R00508, EC 3.1.3.7). Catalysed by 3'(2'), 5'-bisphosphate nucleotidase: cysQ (GZ59_36260).
* O-Succinyl-L-homoserine + Hydrogen sulfide <=> L-Homocysteine + Succinate (R01288, EC 2.5.1.48). Catalysed by cystathionine gamma-synthase: GZ59_43240.
* Nitrogen <=> Ammonia. 16 ATP + Nitrogen + 8 Reduced ferredoxin + 8 H+ + 16 H2O <=> 16 Orthophosphate + 16 ADP + 8 Oxidized ferredoxin + 2 Ammonia + Hydrogen (R05185, EC 1.18.6.1). Catalysed by nitrogenase molybdenum-iron protein alpha chain: nifD; nitrogenase iron protein NifH: nifH; nitrogenase molybdenum-iron protein beta chain: nifK.
* Thiosulfate <=> Sulfite. Thiosulfate + Cyanide ion <=> Sulfite + Thiocyanate (R01931, EC 2.8.1.1). Catalysed by thiosulfate/3-mercaptopyruvate sulfurtransferase: sseA (GZ59_32420); thiosulfate sulfurtransferase: GZ59_41940.
* D-Glucose 1-phosphate <=> UDP-glucose. UTP + D-Glucose 1-phosphate <=> Diphosphate + UDP-glucose (R00289, EC 2.7.7.9). Catalysed by UTP--glucose-1-phosphate uridylyltransferase: galF (GZ59_14820), galU (GZ59_22330).
* UDP-glucose <=> UDP-glucuronate. UDP-glucose + H2O + 2 NAD+ <=> UDP-glucuronate + 2 NADH + 2 H+ (R00286, EC 1.1.1.22). Catalysed by UDPglucose 6-dehydrogenase: ugd (GZ59_31570).
* O-Phospho-L-serine <=> L-Serine. O-Phospho-L-serine + H2O <=> L-Serine + Orthophosphate (R00582, EC 3.1.3.3). Catalysed by phosphoserine phosphatase: serB (GZ59_04820).
* (R)-Lactate <=> Pyruvate. (R)-Lactate + NAD+ <=> Pyruvate + NADH + H+ (R00704, EC 1.1.1.28). Catalysed by D-lactate dehydrogenase (quinone): dld (GZ59_31910); D-lactate dehydrogenase: GZ59_25970.
* Ethanol <=> Acetaldehyde. Ethanol + NADP+ <=> Acetaldehyde + NADPH + H+ (R00746, EC 1.1.1.2). Catalysed by alcohol/geraniol dehydrogenase (NADP+): GZ59_32100; alcohol dehydrogenase (NADP+): GZ59_39480.
* Ethanol <=> Acetaldehyde. Ethanol + NAD+ <=> Acetaldehyde + NADH + H+ (R00754, EC 1.1.1.1). Catalysed by S-(hydroxymethyl)glutathione dehydrogenase / alcohol dehydrogenase: adhC; acetaldehyde dehydrogenase / alcohol dehydrogenase: adhE.
* D-Fructose 1-phosphate <=> Glycerone phosphate. D-Fructose 1-phosphate <=> Glycerone phosphate + D-Glyceraldehyde (R02568, EC 4.1.2.13). Catalysed by fructose-bisphosphate aldolase, class II: GZ59_03680, GZ59_03690, fbaA.
* D-Glucose 1-phosphate <=> alpha-D-Glucose. D-Glucose 1-phosphate + H2O <=> alpha-D-Glucose + Orthophosphate (R00947, EC 3.1.3.10). Catalysed by glucose-1-phosphatase: GZ59_00360.
* alpha-D-Glucose <=> beta-D-Glucose (R01602, EC 5.1.3.3). Catalysed by aldose 1-epimerase: galM (GZ59_14240).
* beta-D-Glucose <=> beta-D-Glucose 6-phosphate. ATP + beta-D-Glucose <=> ADP + beta-D-Glucose 6-phosphate (R01600, EC 2.7.1.2). Catalysed by glucokinase: glk (GZ59_14370).
* alpha-D-Glucose <=> alpha-D-Glucose 6-phosphate. ATP + alpha-D-Glucose <=> ADP + alpha-D-Glucose 6-phosphate (R01786, EC 2.7.1.2). Catalysed by glucokinase: glk.
* D-Glucose 1-phosphate <=> alpha-D-Glucose 6-phosphate (R00959, EC 5.4.2.2). Catalysed by phosphoglucomutase: pgm (GZ59_13690).
* Butanal <=> Butanoyl-CoA. Butanal + CoA + NAD+ <=> Butanoyl-CoA + NADH + H+ (R01172, EC 1.2.1.10, 1.2.1.87). Catalysed by acetaldehyde dehydrogenase / alcohol dehydrogenase: adhE; acetaldehyde/propanal dehydrogenase: nahO.
* myo-Inositol <=> 2,4,6/3,5-Pentahydroxycyclohexanone. myo-Inositol + NAD+ <=> 2,4,6/3,5-Pentahydroxycyclohexanone + NADH + H+ (R01183, EC 1.1.1.18). Catalysed by myo-inositol 2-dehydrogenase / D-chiro-inositol 1-dehydrogenase: idhA (GZ59_14970).
* 2,4,6/3,5-Pentahydroxycyclohexanone <=> 3D-3,5/4-Trihydroxycyclohexane-1,2-dione. 2,4,6/3,5-Pentahydroxycyclohexanone <=> 3D-3,5/4-Trihydroxycyclohexane-1,2-dione + H2O (R02782, EC 4.2.1.44). Catalysed by inosose dehydratase: mocC (GZ59_15030).
* 3D-3,5/4-Trihydroxycyclohexane-1,2-dione <=> 5-Deoxy-D-glucuronate. 3D-3,5/4-Trihydroxycyclohexane-1,2-dione + H2O <=> 5-Deoxy-D-glucuronate (R08603, EC 3.7.1.22). Catalysed by 3D-(3,5/4)-trihydroxycyclohexane-1,2-dione acylhydrolase (decyclizing): GZ59_14960.
* 5-Deoxy-D-glucuronate <=> 2-Deoxy-5-keto-D-gluconic acid (R08503, EC 5.3.1.30). Catalysed by 5-deoxy-glucuronate isomerase: GZ59_15040.
* 2-Deoxy-5-keto-D-gluconic acid <=> 2-Deoxy-5-keto-D-gluconic acid 6-phosphate. 2-Deoxy-5-keto-D-gluconic acid + ATP <=> 2-Deoxy-5-keto-D-gluconic acid 6-phosphate + ADP (R05661, EC 2.7.1.92). Catalysed by 5-dehydro-2-deoxygluconokinase: GZ59_15020.
* Benzoyl phosphate <=> Benzoate. Benzoyl phosphate + H2O <=> Benzoate + Orthophosphate (R01421, EC 3.6.1.7). Catalysed by acylphosphatase: GZ59_28410.
* D-Glucuronate <=> D-Fructuronate (R01482, EC 5.3.1.12). Catalysed by glucuronate isomerase: uxaC.
* Pyridoxamine <=> Pyridoxal. Pyridoxamine + H2O + Oxygen <=> Pyridoxal + Ammonia + Hydrogen peroxide (R01710, EC 1.4.3.5). Catalysed by pyridoxamine 5'-phosphate oxidase: pdxH (GZ59_26640).
* Pyridoxine <=> Pyridoxal. Pyridoxine + Oxygen <=> Pyridoxal + Hydrogen peroxide (R01711, EC 1.4.3.5). Catalysed by pyridoxamine 5'-phosphate oxidase: pdxH.
* L-Homoserine <=> O-Phospho-L-homoserine. ATP + L-Homoserine <=> ADP + O-Phospho-L-homoserine (R01771, EC 2.7.1.39). Catalysed by homoserine kinase: thrB (GZ59_38890).
* O-Phospho-L-homoserine <=> L-Threonine. O-Phospho-L-homoserine + H2O <=> L-Threonine + Orthophosphate (R01466, EC 4.2.3.1). Catalysed by threonine synthase: thrC (GZ59_38880).
* L-Homoserine <=> L-Aspartate 4-semialdehyde. L-Homoserine + NAD+ <=> L-Aspartate 4-semialdehyde + NADH + H+ (R01773, EC 1.1.1.3). Catalysed by bifunctional aspartokinase / homoserine dehydrogenase 1: thrA; bifunctional aspartokinase / homoserine dehydrogenase 2: metL.
* L-Homoserine <=> L-Aspartate 4-semialdehyde. L-Homoserine + NADP+ <=> L-Aspartate 4-semialdehyde + NADPH + H+ (R01775, EC 1.1.1.3). Catalysed by bifunctional aspartokinase / homoserine dehydrogenase 1: thrA; bifunctional aspartokinase / homoserine dehydrogenase 2: metL.
* L-Homoserine <=> O-Succinyl-L-homoserine. Succinyl-CoA + L-Homoserine <=> CoA + O-Succinyl-L-homoserine (R01777, EC 2.3.1.46). Catalysed by homoserine O-acetyltransferase/O-succinyltransferase: GZ59_04210; homoserine O-succinyltransferase/O-acetyltransferase: metA (GZ59_40410).
* Pectin <=> Pectate. Pectin + n H2O <=> n Methanol + Pectate (R02362, EC 3.1.1.11). Catalysed by pectinesterase: pmeB (GZ59_01120), pemA (GZ59_32680).
* Pectate <=> Digalacturonate. Pectate + H2O <=> Digalacturonate + Pectate (R02360, EC 3.2.1.15). Catalysed by polygalacturonase: pehA (GZ59_11210).
* Pectate <=> 4-(4-Deoxy-alpha-D-gluc-4-enuronosyl)-D-galacturonate. Pectate <=> 4-(4-Deoxy-alpha-D-gluc-4-enuronosyl)-D-galacturonate + Pectate (R02361, EC 4.2.2.2, 4.2.2.9). Catalysed by pectate lyase: GZ59_24280, GZ59_31200, pelA (GZ59_41230), pelB (GZ59_41240), pelC (GZ59_41250); pectate disaccharide-lyase: pelW (GZ59_21550); pectate disaccharide-lyase: pelX (GZ59_46090).
* 4-(4-Deoxy-alpha-D-gluc-4-enuronosyl)-D-galacturonate <=> 5-Dehydro-4-deoxy-D-glucuronate. 4-(4-Deoxy-alpha-D-gluc-4-enuronosyl)-D-galacturonate <=> 2 5-Dehydro-4-deoxy-D-glucuronate (R04382, EC 4.2.2.6). Catalysed by oligogalacturonide lyase: ogl (GZ59_21300).
* L-Rhamnose <=> L-Rhamnulose (R02437, EC 5.3.1.14). Catalysed by L-rhamnose isomerase: rhaA (GZ59_04560).
* L-Rhamnulose <=> L-Rhamnulose 1-phosphate. ATP + L-Rhamnulose <=> ADP + L-Rhamnulose 1-phosphate (R03014, EC 2.7.1.5). Catalysed by rhamnulokinase: rhaB (GZ59_04570).
* L-Rhamnulose 1-phosphate <=> (S)-Lactaldehyde + Glycerone phosphate. L-Rhamnulose 1-phosphate <=> Glycerone phosphate + (S)-Lactaldehyde (R02263, EC 4.1.2.19). Catalysed by rhamnulose-1-phosphate aldolase: rhaD (GZ59_04550).
* (S)-Lactaldehyde <=> (S)-Lactate. (S)-Lactaldehyde + NAD+ + H2O <=> (S)-Lactate + NADH + H+ (R01446, EC 1.2.1.22). Catalysed by lactaldehyde dehydrogenase / glycolaldehyde dehydrogenase: aldA.
* D-Mannonate <=> D-Fructuronate. D-Mannonate + NAD+ <=> D-Fructuronate + NADH + H+ (R02454, EC 1.1.1.57). Catalysed by fructuronate reductase: GZ59_07240, GZ59_08580.
* N-Succinyl-LL-2,6-diaminoheptanedioate <=> LL-2,6-Diaminoheptanedioate. N-Succinyl-LL-2,6-diaminoheptanedioate + H2O <=> Succinate + LL-2,6-Diaminoheptanedioate (R02734, EC 3.5.1.18). Catalysed by succinyl-diaminopimelate desuccinylase: dapE (GZ59_13170).
* LL-2,6-Diaminoheptanedioate <=> meso-2,6-Diaminoheptanedioate (R02735, EC 5.1.1.7). Catalysed by diaminopimelate epimerase: dapF (GZ59_42400).
* meso-2,6-Diaminoheptanedioate <=> L-Lysine. meso-2,6-Diaminoheptanedioate <=> L-Lysine + CO2 (R00451, EC 4.1.1.20). Catalysed by diaminopimelate decarboxylase: lysA (GZ59_36810), GZ59_41680.
* Oxamate + Carbamoyl phosphate <=> Oxalureate. Carbamoyl phosphate + Oxamate <=> Orthophosphate + Oxalureate (R02937, EC 2.1.3.5). Catalysed by oxamate carbamoyltransferase: GZ59_35130.
* D-Fructose <=> D-Fructose 1-phosphate. Protein N(pi)-phospho-L-histidine + D-Fructose <=> Protein histidine + D-Fructose 1-phosphate (R03232, EC 2.7.1.202). Catalysed by fructose PTS system EIIA component: GZ59_03720; fructose PTS system EIIB component: GZ59_03710; fructose PTS system EIIBC or EIIC component: GZ59_03700, fruA (GZ59_18330).
* 2-Carboxy-2,5-dihydro-5-oxofuran-2-acetate <=> 3-Carboxy-cis,cis-muconate (R03307, EC 5.5.1.2). Catalysed by 3-carboxy-cis,cis-muconate cycloisomerase: GZ59_17170.
* D-Allose 6-phosphate <=> D-Allulose 6-phosphate (R09030, EC 5.3.1.6). Catalysed by ribose 5-phosphate isomerase B: rpiB.
* Geraniol <=> Geranial. Geraniol + NADP+ <=> Geranial + NADPH + H+ (R03581, EC 1.1.1.183). Catalysed by alcohol/geraniol dehydrogenase (NADP+): GZ59_32100.
* 7-Methyl-3-oxo-6-octenoyl-CoA <=> 5-Methylhex-4-enoyl-CoA + Acetyl-CoA. 7-Methyl-3-oxo-6-octenoyl-CoA + CoA <=> 5-Methylhex-4-enoyl-CoA + Acetyl-CoA (R08091, EC 2.3.1.16). Catalysed by acetyl-CoA acyltransferase: fadA, GZ59_30850.
* (2E)-5-Methylhexa-2,4-dienoyl-CoA <=> 3-Hydroxy-5-methylhex-4-enoyl-CoA. (2E)-5-Methylhexa-2,4-dienoyl-CoA + H2O <=> 3-Hydroxy-5-methylhex-4-enoyl-CoA (R08093, EC 4.2.1.17). Catalysed by 3-hydroxyacyl-CoA dehydrogenase / enoyl-CoA hydratase / 3-hydroxybutyryl-CoA epimerase: GZ59_30840; 3-hydroxyacyl-CoA dehydrogenase / enoyl-CoA hydratase / 3-hydroxybutyryl-CoA epimerase / enoyl-CoA isomerase: fadB.
* 3-Hydroxy-5-methylhex-4-enoyl-CoA <=> 5-Methyl-3-oxo-4-hexenoyl-CoA. 3-Hydroxy-5-methylhex-4-enoyl-CoA + NAD+ <=> 5-Methyl-3-oxo-4-hexenoyl-CoA + NADH + H+ (R08094, EC 1.1.1.35). Catalysed by 3-hydroxyacyl-CoA dehydrogenase / enoyl-CoA hydratase / 3-hydroxybutyryl-CoA epimerase: GZ59_30840; 3-hydroxyacyl-CoA dehydrogenase / enoyl-CoA hydratase / 3-hydroxybutyryl-CoA epimerase / enoyl-CoA isomerase: fadB.
* 5-Methyl-3-oxo-4-hexenoyl-CoA <=> 3-Methylcrotonyl-CoA. 5-Methyl-3-oxo-4-hexenoyl-CoA + CoA <=> 3-Methylcrotonyl-CoA + Acetyl-CoA (R08095, EC 2.3.1.16). Catalysed by acetyl-CoA acyltransferase: fadA, GZ59_30850.
* O-Phospho-L-serine <=> 3-Phosphonooxypyruvate. O-Phospho-L-serine + 2-Oxoglutarate <=> 3-Phosphonooxypyruvate + L-Glutamate (R04173, EC 2.6.1.52). Catalysed by phosphoserine aminotransferase: serC (GZ59_19660).
* 2,3,4,5-Tetrahydrodipicolinate <=> (2S,4S)-4-Hydroxy-2,3,4,5-tetrahydrodipicolinate. 2,3,4,5-Tetrahydrodipicolinate + NAD+ + H2O <=> (2S,4S)-4-Hydroxy-2,3,4,5-tetrahydrodipicolinate + NADH + H+ (R04198, EC 1.17.1.8). Catalysed by 4-hydroxy-tetrahydrodipicolinate reductase: GZ59_38700.
* 2,3,4,5-Tetrahydrodipicolinate <=> (2S,4S)-4-Hydroxy-2,3,4,5-tetrahydrodipicolinate. 2,3,4,5-Tetrahydrodipicolinate + NADP+ + H2O <=> (2S,4S)-4-Hydroxy-2,3,4,5-tetrahydrodipicolinate + NADPH + H+ (R04199, EC 1.17.1.8). Catalysed by 4-hydroxy-tetrahydrodipicolinate reductase: GZ59_38700.
* Protoanemonin <=> cis-Acetylacrylate. Protoanemonin + H2O <=> cis-Acetylacrylate (R05510, EC 3.1.1.45). Catalysed by carboxymethylenebutenolidase: GZ59_01960.
* 2,3,4,5-Tetrahydrodipicolinate <=> N-Succinyl-2-L-amino-6-oxoheptanedioate. Succinyl-CoA + 2,3,4,5-Tetrahydrodipicolinate + H2O <=> CoA + N-Succinyl-2-L-amino-6-oxoheptanedioate (R04365, EC 2.3.1.117). Catalysed by 2,3,4,5-tetrahydropyridine-2,6-dicarboxylate N-succinyltransferase: dapD (GZ59_10670).
* N-Succinyl-LL-2,6-diaminoheptanedioate <=> N-Succinyl-2-L-amino-6-oxoheptanedioate. N-Succinyl-LL-2,6-diaminoheptanedioate + 2-Oxoglutarate <=> N-Succinyl-2-L-amino-6-oxoheptanedioate + L-Glutamate (R04475, EC 2.6.1.17). Catalysed by acetylornithine/N-succinyldiaminopimelate aminotransferase: argD (GZ59_41210).
* cis-4-Carboxymethylenebut-2-en-4-olide <=> 2-Maleylacetate. cis-4-Carboxymethylenebut-2-en-4-olide + H2O <=> 2-Maleylacetate (R03893, EC 3.1.1.45). Catalysed by carboxymethylenebutenolidase: GZ59_01960.
* Chloroacetic acid <=> Glycolate. Chloroacetic acid + H2O <=> Glycolate + Hydrochloric acid (R05287, EC 3.8.1.2). Catalysed by 2-haloacid dehalogenase: GZ59_39550.
* trans-3-Chloro-2-propene-1-ol <=> trans-3-Chloroallyl aldehyde. trans-3-Chloro-2-propene-1-ol + NAD+ <=> trans-3-Chloroallyl aldehyde + NADH + H+ (R05233, EC 1.1.1.1). Catalysed by S-(hydroxymethyl)glutathione dehydrogenase / alcohol dehydrogenase: adhC; acetaldehyde dehydrogenase / alcohol dehydrogenase: adhE.
* cis-3-Chloro-2-propene-1-ol <=> cis-3-Chloroallyl aldehyde. cis-3-Chloro-2-propene-1-ol + NAD+ <=> cis-3-Chloroallyl aldehyde + NADH + H+ (R05234, EC 1.1.1.1). Catalysed by S-(hydroxymethyl)glutathione dehydrogenase / alcohol dehydrogenase: adhC; acetaldehyde dehydrogenase / alcohol dehydrogenase: adhE.
* Benzoylacetyl-CoA <=> Benzoyl-CoA. Benzoylacetyl-CoA + CoA <=> Benzoyl-CoA + Acetyl-CoA (R05506, EC 2.3.1.16). Catalysed by acetyl-CoA acyltransferase: fadA, GZ59_30850.
* cis-2-Chloro-4-carboxymethylenebut-2-en-1,4-olide <=> 2-Chloromaleylacetate. cis-2-Chloro-4-carboxymethylenebut-2-en-1,4-olide + H2O <=> 2-Chloromaleylacetate (R05511, EC 3.1.1.45). Catalysed by carboxymethylenebutenolidase: GZ59_01960.
* trans-4-Carboxymethylenebut-2-en-4-olide <=> 2-Maleylacetate. trans-4-Carboxymethylenebut-2-en-4-olide + H2O <=> 2-Maleylacetate (R06838, EC 3.1.1.45). Catalysed by carboxymethylenebutenolidase: GZ59_01960.
* Urea-1-carboxylate <=> CO2. Urea-1-carboxylate + H2O <=> 2 CO2 + 2 Ammonia (R00005, EC 3.5.1.54). Catalysed by allophanate hydrolase: GZ59_24230.
* D-Mannonate <=> 2-Dehydro-3-deoxy-D-gluconate. D-Mannonate <=> 2-Dehydro-3-deoxy-D-gluconate + H2O (R05606, EC 4.2.1.8). Catalysed by mannonate dehydratase: uxuA (GZ59_11190); mannonate dehydratase: GZ59_02010, rspA (GZ59_08550).
* Limonene-1,2-epoxide <=> Limonene-1,2-diol. Limonene-1,2-epoxide + H2O <=> Limonene-1,2-diol (R05784, EC 3.3.2.8). Catalysed by limonene-1,2-epoxide hydrolase: GZ59_16210.
* 2,5-Dichloro-carboxymethylenebut-2-en-4-olide <=> 2,5-Dichloro-4-oxohex-2-enedioate. 2,5-Dichloro-carboxymethylenebut-2-en-4-olide + H2O <=> 2,5-Dichloro-4-oxohex-2-enedioate (R06835, EC 3.1.1.45). Catalysed by carboxymethylenebutenolidase: GZ59_01960.
* 1-Hydroxymethylnaphthalene <=> 1-Naphthaldehyde. 1-Hydroxymethylnaphthalene + NAD+ <=> 1-Naphthaldehyde + NADH + H+ (R06917, EC 1.1.1.1). Catalysed by S-(hydroxymethyl)glutathione dehydrogenase / alcohol dehydrogenase: adhC; acetaldehyde dehydrogenase / alcohol dehydrogenase: adhE.
* (2-Naphthyl)methanol <=> 2-Naphthaldehyde. (2-Naphthyl)methanol + NAD+ <=> 2-Naphthaldehyde + NADH + H+ (R06927, EC 1.1.1.1). Catalysed by S-(hydroxymethyl)glutathione dehydrogenase / alcohol dehydrogenase: adhC; acetaldehyde dehydrogenase / alcohol dehydrogenase: adhE.
* 3-Hydroxy-5-oxohexanoate <=> 3-Hydroxy-5-oxohexanoyl-CoA. 3-Hydroxy-5-oxohexanoate + Acetyl-CoA <=> 3-Hydroxy-5-oxohexanoyl-CoA + Acetate (R07832, EC 2.8.3.8). Catalysed by acetate CoA/acetoacetate CoA-transferase alpha subunit: atoD (GZ59_13100); acetate CoA/acetoacetate CoA-transferase beta subunit: atoA (GZ59_13090).
* Trinitrotoluene <=> 4-Hydroxylamino-2,6-dinitrotoluene. Trinitrotoluene + 2 NADPH + 2 H+ <=> 4-Hydroxylamino-2,6-dinitrotoluene + 2 NADP+ + H2O (R08014, EC 1.-.-.-). Catalysed by nitroreductase: nfsA (GZ59_18810).
* 2,4-Diamino-6-nitrotoluene <=> 2,4-Diamino-6-hydroxylaminotoluene (R08034, EC 1.12.99.6). Catalysed by hydrogenase large subunit: hybC (GZ59_12560); hydrogenase small subunit: hybO (GZ59_12530).
* Trinitrotoluene <=> 4-Hydroxylamino-2,6-dinitrotoluene. Trinitrotoluene + 2 NADH + 2 H+ <=> 4-Hydroxylamino-2,6-dinitrotoluene + 2 NAD+ + H2O (R08017, EC 1.-.-.-). Catalysed by nitroreductase: nfsA.
* Trinitrotoluene <=> 2-Hydroxylamino-4,6-dinitrotoluene. Trinitrotoluene + 2 NADH + 2 H+ <=> 2-Hydroxylamino-4,6-dinitrotoluene + 2 NAD+ + H2O (R08042, EC 1.-.-.-). Catalysed by nitroreductase: nfsA.
* Nerol <=> cis-Citral. Nerol + NADP+ <=> cis-Citral + NADPH + H+ (R08083, EC 1.1.1.183). Catalysed by alcohol/geraniol dehydrogenase (NADP+): GZ59_32100.
* 5-Fluoromuconolactone <=> 2-Maleylacetate. 5-Fluoromuconolactone + H2O <=> 2-Maleylacetate + Hydrofluoric acid (R08120, EC 3.1.1.45). Catalysed by carboxymethylenebutenolidase: GZ59_01960.
* 4-Fluoromuconolactone <=> 2-Maleylacetate. 4-Fluoromuconolactone + H2O <=> 2-Maleylacetate + Hydrofluoric acid (R08121, EC 3.1.1.45). Catalysed by carboxymethylenebutenolidase: GZ59_01960.
* L-Fucose <=> L-Fucono-1,5-lactone. L-Fucose + NAD+ <=> L-Fucono-1,5-lactone + NADH + H+ (R08926, EC 1.1.1.122). Catalysed by D-threo-aldose 1-dehydrogenase: GZ59_02810.
* 2,3,5-Trichlorodienelactone <=> 2,3,5-Trichloromaleylacetate. 2,3,5-Trichlorodienelactone + H2O <=> 2,3,5-Trichloromaleylacetate (R09136, EC 3.1.1.45). Catalysed by carboxymethylenebutenolidase: GZ59_01960.
* 3-Chloro-2-methyldienelactone <=> 3-Chloro-2-methylmaleylacetate. 3-Chloro-2-methyldienelactone + H2O <=> 3-Chloro-2-methylmaleylacetate (R09220, EC 3.1.1.45). Catalysed by carboxymethylenebutenolidase: GZ59_01960.
* 2-Chloro-5-methyl-cis-dienelactone <=> 2-Chloro-5-methylmaleylacetate. 2-Chloro-5-methyl-cis-dienelactone + H2O <=> 2-Chloro-5-methylmaleylacetate (R09222, EC 3.1.1.45). Catalysed by carboxymethylenebutenolidase: GZ59_01960.
* (4S)-Limonene-1,2-epoxide <=> (1R,2R,4S)-Limonene-1,2-diol. (4S)-Limonene-1,2-epoxide + H2O <=> (1R,2R,4S)-Limonene-1,2-diol (R09387, EC 3.3.2.8). Catalysed by limonene-1,2-epoxide hydrolase: GZ59_16210.
* 1D-chiro-Inositol <=> 1-Keto-D-chiro-inositol. 1D-chiro-Inositol + NAD+ <=> 1-Keto-D-chiro-inositol + NADH + H+ (R09951, EC 1.1.1.369). Catalysed by myo-inositol 2-dehydrogenase / D-chiro-inositol 1-dehydrogenase: idhA.
* Methanesulfonic acid <=> Sulfite. Methanesulfonic acid + Reduced FMN + Oxygen <=> FMN + Sulfite + H2O + Formaldehyde (R10206, EC 1.14.14.34, 1.14.14.5). Catalysed by alkanesulfonate monooxygenase: ssuD (GZ59_45080).
* Oxamate <=> Ammonia + Oxalate. Oxamate + H2O <=> Oxalate + Ammonia (R11617, EC 3.5.1.126). Catalysed by oxamate amidohydrolase: GZ59_35110.
* 3,24-Dioxocholest-4-en-26-oyl-CoA <=> 3-Oxochol-4-en-24-oyl-CoA. 3,24-Dioxocholest-4-en-26-oyl-CoA + CoA <=> 3-Oxochol-4-en-24-oyl-CoA + Propanoyl-CoA (R13467, EC 2.3.1.16). Catalysed by acetyl-CoA acyltransferase: fadA, GZ59_30850.
* 3,22-Dioxochol-4-en-24-oyl-CoA <=> 3-Oxopregnene-20-carboxyl-CoA. 3,22-Dioxochol-4-en-24-oyl-CoA + CoA <=> 3-Oxopregnene-20-carboxyl-CoA + Acetyl-CoA (R13471, EC 2.3.1.16). Catalysed by acetyl-CoA acyltransferase: fadA, GZ59_30850.
* 3-[(3aS,4S,5R,7aS)-5-Hydroxy-7a-methyl-1-oxooctahydro-1H-inden-4-yl]-3-oxopropanoyl-CoA <=> (3aS,4S,5R,7aS)-5-Hydroxy-7a-methyl-1-oxooctahydro-1H-indene-4-carboxyl-CoA + Acetyl-CoA. 3-[(3aS,4S,5R,7aS)-5-Hydroxy-7a-methyl-1-oxooctahydro-1H-inden-4-yl]-3-oxopropanoyl-CoA + CoA <=> (3aS,4S,5R,7aS)-5-Hydroxy-7a-methyl-1-oxooctahydro-1H-indene-4-carboxyl-CoA + Acetyl-CoA (R13479, EC 2.3.1.16). Catalysed by acetyl-CoA acyltransferase: fadA, GZ59_30850.
* 9-Carboxy-6-methyl-3,7-dioxononanoyl-CoA <=> 7-Carboxy-4-methyl-5-oxoheptanoyl-CoA. 9-Carboxy-6-methyl-3,7-dioxononanoyl-CoA + CoA <=> 7-Carboxy-4-methyl-5-oxoheptanoyl-CoA + Acetyl-CoA (R13483, EC 2.3.1.16). Catalysed by acetyl-CoA acyltransferase: fadA, GZ59_30850.
* Guanidine <=> Carboxyguanidine. ATP + Guanidine + HCO3- <=> ADP + Orthophosphate + Carboxyguanidine (R13626, EC 6.3.4.26). Catalysed by urea/guanidine carboxylase: GZ59_24220, GZ59_26840.
* Carboxyguanidine <=> Urea-1-carboxylate. Carboxyguanidine + H2O <=> Urea-1-carboxylate + Ammonia (R13628, EC 3.5.1.140). Catalysed by carboxyguanidine deiminase: GZ59_26870; carboxyguanidine deiminase: GZ59_26860.

## Other genes on the map
* kduI1 (GZ59_21570): 4-deoxy-L-threo-5-hexosulose-uronate ketol-isomerase [K01815; EC 5.3.1.17]
* kduI2 (GZ59_41800): 4-deoxy-L-threo-5-hexosulose-uronate ketol-isomerase [K01815; EC 5.3.1.17]
* fdx (GZ59_32470): ferredoxin, 2Fe-2S [K04755]
* kdgF (GZ59_21580): pectin degradation protein [K26933; EC 4.2.99.25]

## Modules complete in this genome
* Pentose phosphate pathway (Pentose phosphate cycle) (M00004)
* Pentose phosphate pathway, oxidative phase, glucose-6P => ribulose-5P (M00006)
* Pentose phosphate pathway, non-oxidative phase, fructose-6P => ribose-5P (M00007)
* Entner-Doudoroff pathway, glucose-6P => glyceraldehyde-3P + pyruvate (M00008)
* Assimilatory sulfate reduction, sulfate => H2S (M00176)
* Assimilatory nitrate reduction, nitrate => ammonia (M00531)
* Dissimilatory nitrate reduction, nitrate => ammonia (M00530)
* Galacturonate degradation, bacteria, galacturonate => pyruvate + glyceraldehyde-3P (M00631)
* Phosphate acetyltransferase-acetate kinase pathway, acetyl-CoA => acetate (M00579)
* CAM (Crassulacean acid metabolism), dark (M00168)
* Nitrogen fixation, nitrogen => ammonia (M00175)

## Related pathways
* Glycolysis / Gluconeogenesis; Citrate cycle (TCA cycle); Pentose phosphate pathway; Fructose and mannose metabolism; Ascorbate and aldarate metabolism; Purine metabolism; Glycine, serine and threonine metabolism; Lysine biosynthesis; Lysine degradation; Tyrosine metabolism; Phenylalanine metabolism; Chlorocyclohexane and chlorobenzene degradation; Benzoate degradation; Fluorobenzoate degradation; Phosphonate and phosphinate metabolism; Inositol phosphate metabolism; Pyruvate metabolism; Dioxin degradation; Xylene degradation; Toluene degradation; Chloroalkane and chloroalkene degradation; Naphthalene degradation; Aminobenzoate degradation; Glyoxylate and dicarboxylate metabolism; Nitrotoluene degradation; Methane metabolism; Carbon fixation by Calvin cycle; Other carbon fixation pathways; Vitamin B6 metabolism; Nicotinate and nicotinamide metabolism; Atrazine degradation; Limonene degradation; Pinene, camphor and geraniol degradation; Nitrogen metabolism; Sulfur metabolism; Caprolactam degradation
